One subsystem of 2015_03_23_model (marichards/methanococcus), a genome-scale metabolic model of an organism or community that the file does not name: 3 reactions and 1 gene.
The model file names no subsystems; reactions are grouped by the subsystem or pathway that their identifiers have in BiGG, VMH, KEGG or MetaCyc, so a group may be only a fragment of its pathway.

reaction | equation | compartment | EC | gene rule | PMID
L-Leucine:2-oxoglutarate aminotransferase | 2-Oxoglutarate + L-Leucine <=> L-Glutamate + 4MOP | cytosol | 2.6.1.42, 2.6.1.6, 2.6.1.67 | mmp0132 | -
L-Isoleucine:2-oxoglutarate aminotransferase | 2-Oxoglutarate + L-Isoleucine <=> L-Glutamate + 3MOP | cytosol | 2.6.1.42 | mmp0132 | -
L-Valine:2-oxoglutarate aminotransferase | 2-Oxoglutarate + L-Valine <=> 3-Methyl-2-oxobutanoate + L-Glutamate | cytosol | 2.6.1.42, 2.6.1.6 | mmp0132 | -

Subsystem: Valine, leucine and isoleucine degradation